454154.0 (lanl/friendlyNets): Nicotinate and nicotinamide metabolism
Organism: Paraprevotella clara
14 reactions and 13 genes.
The model file names no subsystems; reactions are grouped by the subsystem or pathway that their identifiers have in BiGG, VMH, KEGG or MetaCyc, so a group may be only a fragment of its pathway.

reaction | equation | compartment | EC | gene rule | PMID
rxn00076_c0: NAD+ phosphohydrolase | H2O + NAD → AMP + 2 H+ + Nicotinamide ribonucleotide | cytosol | 3.6.1.22, 3.6.1.9 | WP_118145675.1 | -
rxn01670_c0: Nicotinamide ribonucleotide phosphohydrolase | Nicotinamide ribonucleotide + H2O → N-Ribosylnicotinamide + Phosphate | cytosol | 3.1.3.5 | WP_118146003.1 or WP_118146157.1 or WP_118145530.1 or WP_118146113.1 | -
rxn01646_c0: N-Ribosylnicotinamide:orthophosphate ribosyltransferase | Phosphate + N-Ribosylnicotinamide ⇌ Nicotinamide + H+ + Ribose 1-phosphate | cytosol | 2.4.2.1 | WP_118146599.1 or WP_118147838.1 | -
rxn01647_c0: Nicotinate D-ribonucleoside:orthophosphate ribosyltransferase | Phosphate + Nicotinate D-ribonucleoside ⇌ H+ + Niacin + Ribose 1-phosphate | cytosol | 2.4.2.1 | WP_118146599.1 or WP_118147838.1 | -
rxn08981_c0: nicotinic acid mononucleotide pyrophosphorylase | Niacin + H2O + ATP + PRPP → ADP + Phosphate + PPi + H+ + Nicotinate ribonucleotide | cytosol | 2.4.2.11, 6.3.4.21 | WP_118145512.1 | -
rxn02400_c0: Nicotinate D-ribonucleotide phosphohydrolase | Nicotinate ribonucleotide + H2O → Nicotinate D-ribonucleoside + Phosphate | cytosol | 3.1.3.5 | WP_118146157.1 or WP_118145530.1 or WP_118146113.1 or WP_118146003.1 or WP_118146290.1 | -
rxn02155_c0: ATP:nicotinamide-nucleotide adenylyltransferase | ATP + Nicotinate ribonucleotide ⇌ Deamido-NAD + PPi | cytosol | 2.7.7.1, 2.7.7.18 | WP_118147696.1 | -
rxn00138_c0: deamido-NAD+:ammonia ligase (AMP-forming) | ATP + NH3 + Deamido-NAD → NAD + PPi + AMP + 2 H+ | cytosol | 6.3.1.5, 6.3.5.1 | - | -
rxn01265_c0: Nicotinate D-ribonucleotide:diphosphate phosphoribosyltransferase | PPi + Nicotinate ribonucleotide ⇌ PRPP + Niacin | cytosol | 2.4.2.11 | WP_118145512.1 | -
rxn02402_c0: Nicotinate-nucleotide:pyrophosphate phosphoribosyltransferase (carboxylating) | H+ + PRPP + Quinolinate → CO2 + PPi + Nicotinate ribonucleotide | cytosol | 2.4.2.19 | WP_118145677.1 | -
rxn00105_c0: ATP:nicotinamide-nucleotide adenylyltransferase | ATP + Nicotinamide ribonucleotide → NAD + PPi | cytosol | 2.7.7.1, 2.7.7.18 | WP_118147696.1 | -
rxn00338_c0: L-aspartate:oxygen oxidoreductase | O2 + L-Aspartate → H2O2 + H+ + Iminoaspartate | cytosol | 1.4.3.16 | WP_118146978.1 | -
rxn02988_c0: glycerone phosphate:iminosuccinate alkyltransferase (cyclizing) | Glycerone-phosphate + Iminoaspartate → Quinolinate + 2 H2O + Phosphate | cytosol | 2.5.1.72 | WP_118146972.1 | -
rxn00077_c0: ATP:NAD+ 2'-phosphotransferase | ATP + NAD → NADP + ADP + H+ | cytosol | 2.7.1.23 | - | -

Genes: WP_118146972.1, WP_118146157.1, WP_118145530.1, WP_118146113.1, WP_118146003.1, WP_118146290.1, WP_118145677.1, WP_118147696.1, WP_118146599.1, WP_118147838.1, WP_118145512.1, WP_118145675.1, WP_118146978.1